Fatty acid oxidation in Escherichia coli DEC3E
Subsystem of AGORA2 Escherichia coli DEC3E, a genome-scale metabolic model of Escherichia coli DEC3E, version 2.01. It holds 21 reactions and 23 genes.

- Acetyl-CoA + Butanoyl-CoA <-> 3-Oxohexanoyl-CoA + CoA in the cytosol. acetyl-CoA C-acyltransferase (butanoyl-CoA) (r) (EC 2.3.1.16), encoded by (BC54_RS10210 or WP_000531969.1 or WP_000438736.1 or BC54_RS02615) or (BC54_RS02615 or BC54_RS07790 or WP_000656027.1 or BC54_RS10210).
- Acetyl-CoA + Hexanoyl-CoA (n-C6:0CoA) <-> 3-Oxooctanoyl-CoA + CoA in the cytosol. acetyl-CoA C-acyltransferase (hexanoyl-CoA) (r) (EC 2.3.1.16), encoded by WP_000531969.1 or BC54_RS10210 or WP_000438736.1 or BC54_RS02615.
- Acetyl-CoA + Octanoyl-CoA (n-C8:0CoA) <-> 3-Oxodecanoyl-CoA + CoA in the cytosol. acetyl-CoA C-acyltransferase (octanoyl-CoA) (r) (EC 2.3.1.16), encoded by WP_000438736.1 or WP_000531969.1 or BC54_RS10210 or BC54_RS02615.
- Acetyl-CoA + Decanoyl-CoA (n-C10:0CoA) <-> 3-Oxododecanoyl-CoA + CoA in the cytosol. acetyl-CoA C-acyltransferase (decanoyl-CoA) (r) (EC 2.3.1.16), encoded by WP_000438736.1 or BC54_RS10210 or WP_000531969.1 or BC54_RS02615.
- Acetyl-CoA + Dodecanoyl-CoA (n-C12:0CoA) <-> 3-Oxotetradecanoyl-CoA + CoA in the cytosol. acetyl-CoA C-acyltransferase (dodecanoyl-CoA) (r) (EC 2.3.1.16), encoded by BC54_RS02615 or WP_000438736.1 or WP_000531969.1 or BC54_RS10210.
- Acetyl-CoA + Tetradecanoyl-CoA (n-C14:0CoA) <-> 3-oxopalmitoyl-CoA(4-) + CoA in the cytosol. acetyl-CoA C-acyltransferase (tetradecanoyl-CoA) (r) (EC 2.3.1.16), encoded by BC54_RS02615 or WP_000438736.1 or WP_000531969.1 or BC54_RS10210.
- H2O + O-Acylcarnitine <-> R total + L-Carnitine + H+ in the cytosol. O-Acylcarnitine acylhydrolase, encoded by WP_000815433.1 or BC54_RS20775.
- L-Carnitine + crotonobetainyl-CoA <-> L-Carnitinyl-CoA + crotonobetaine in the cytosol. crotonobetainyl-CoA: carnitine CoA transferase (EC 2.8.3.21), encoded by BC54_RS24390.
- gamma-butyrobetainyl-CoA + NAD+ <-> crotonobetainyl-CoA + H+ + NADH in the cytosol. Butyrobetainyl-CoA conversion to crotonobetainyl-CoA, no gene assigned.
- cis,cis-11,14-eicosadienoyl-CoA + H2O -> CoA + Cis,Cis-11,14-Eicosadienoic Acid + H+ in the cytosol. Acylcoa Hydrolase, Cis, Cis-11, 14-Eicosadienoyl Coenzyme A, encoded by BC54_RS11105 or BC54_RS22680.
- (13Z,16Z)-Docosadi-13,16-enoyl-CoA + H2O <-> CoA + 13,16-Docosadienoic acid + 2 H+ in the cytosol. (13Z,16Z)-Docosadi-13,16-enoyl-CoA hydrolase, encoded by BC54_RS11105 or BC54_RS22680.
- H2O + Octanoyl-ACP (n-C8:0ACP) -> acyl carrier protein + H+ + octanoate (n-C8:0) in the cytosol. fatty-acyl-ACP hydrolase (EC 3.1.2.21), encoded by BC54_RS11105 or BC54_RS22680.
- acyl carrier protein + Acetyl-CoA <-> Acetyl-ACP + CoA in the cytosol. Acetyl Coenzyme A Acp Transacylase (EC 2.3.1.38), encoded by BC54_RS17945 and (BC54_RS18365 or BC54_RS17925).
- Decanoyl-ACP (n-C10:0ACP) + H2O <-> acyl carrier protein + caprate + H+ in the cytosol. fatty-acyl-ACP hydrolase, encoded by BC54_RS22680 or BC54_RS11105.
- acyl carrier protein + Malonyl-CoA <-> CoA + Malonyl-[acyl-carrier protein] in the cytosol. Malonyl Coenzyme A-Acp Transacylase (EC 2.3.1.85), encoded by BC54_RS17940 or BC54_RS0126025 or BC54_RS18360.
- (S)-3-Hydroxyacyl-CoA + NAD+ <-> 3-Oxoacyl-CoA + H+ + NADH in the cytosol. (3S)-3-Hydroxyacyl-CoA:NAD+ oxidoreductase, encoded by BC54_RS10215 or BC54_RS02610.
- clupanodonyl CoA + H2O -> clupanodonic acid + CoA + H+ in the cytosol. Palmitoyl Coenzyme A Hydrolase (EC 3.1.2.2), encoded by BC54_RS22680 or BC54_RS11105.
- 11Z,14Z,17Z-Eicosatrienoyl Coenzyme A + H2O -> 11,14,17-Eicosatrienoic acid + CoA + H+ in the cytosol. Palmitoyl Coenzyme A Hydrolase (EC 3.1.2.2), encoded by BC54_RS22680 or BC54_RS11105.
- adrenyl coenzyme A + H2O -> adrenic acid + CoA + H+ in the cytosol. Palmitoyl Coenzyme A Hydrolase (EC 3.1.2.2), encoded by BC54_RS11105 or BC54_RS22680.
- O2 + Palmitoyl-CoA (n-C16:0CoA) + All-trans-Retinol -> Retinyl Palmitate + CoA + H2O in the cytosol. Palmitoyl-CoA:retinol O-acyltransferase, encoded by BC54_RS10425 or WP_000582946.1 or WP_000086716.1.
- H2O + leukotriene C4(2-) <-> L-glutamate + Leukotriene D4 in the cytosol. (5-Glutamyl)-Peptide:Amino-Acid 5-Glutamyltransferase Arachidonic Acid Metabolism (EC 3.4.19.14), encoded by WP_000568414.1.